PRPP Biosynthesis (SMP0430264)

Organism: Acinetobacter johnsonii SH046
Category: Metabolite Pathway / Metabolic
Propagated by homology from SMP0000926

Summary:
The biosynthesis of phosphoribosyl pyrophosphate begins as a product of the pentose phosphate and D-ribose 5-phosphate interaction. When catalyzed with a phosphopentomutase, the product is a ribose 1-phosphate. Ribose 1-phosphate can interact spontaneously with ATP resulting in a release of hydrogen ion, ADP and a ribose 1,5-biphosphate. Ribose 1,5-biphosphate is then phosphorylated through a ribose 1,5-bisphosphokinase resulting in the release of ADP and phosphoribosyl pyrophosphate. Phosphoribosyl pyrophosphate will then participate in the purine nucleotides de novo biosynthesis pathway. Alternatively pentose phosphate and D-ribose 5-phosphate's interaction can be phosphorylated through an ATP driven ribose-phosphate diphosphokinase resulting in a release of a hydrogen ion, an AMP and a phosphoribosyl pyrophosphate which will again participate in the purine nucleotides de novo biosynthesis pathway.